beta-Alanine metabolism in Blautia hansenii VPI C7-24, DSM 20583
Subsystem of AGORA 1.03 Blautia hansenii VPI C7-24, DSM 20583, a genome-scale metabolic model of Blautia hansenii VPI C7-24, DSM 20583. It holds 3 reactions and 1 gene.

1. Aminobutyraldehyde Dehydrogenase, EC 1.2.1.-, 1.2.1.19, 1.2.1.3
   4-Aminobutanal + Water + Nicotinamide adenine dinucleotide → 4-Aminobutanoate + 2 proton + Nicotinamide adenine dinucleotide - reduced  (cytosol)
   Genes: 537007.6.peg.1015

2. 4-Aminobutyraldehyde:nad[c]+ oxidoreductase
   4-Aminobutanal + Water + Nicotinamide adenine dinucleotide phosphate ⇌ 4-Aminobutanoate + 2 proton + Nicotinamide adenine dinucleotide phosphate - reduced  (cytosol)
   Genes: 537007.6.peg.1015

3. 3-Aminopropanoate:2-oxoglutarate aminotransferase, irreversible
   L-glutamate(1-) + 3-oxopropanoate → 2-Oxoglutarate + beta-alanine  (cytosol)